One subsystem of AGORA2 Bacillus atrophaeus ATCC 9372 2, a genome-scale metabolic model of Bacillus atrophaeus ATCC 9372 2, version 2.01: 5 reactions and 2 genes.

reaction | equation | compartment | EC | gene rule | PMID
GD1b synthase | CMP-N-acetyl-beta-neuraminate(2-) + ganglioside GM1 <=> CMP + GD1b + H+ | cytosol | - | BATR722_RS08500 | -
GD2 synthase | N-Acetyl-D-galactosaminyl-1,4-beta-N-acetylneuraminyl-2,3-alpha-D- galactosyl-1,4-beta-D-glucosylceramide + CMP-N-acetyl-beta-neuraminate(2-) <=> CMP + GD2 + H+ | cytosol | - | BATR722_RS08500 | -
GQ1 synthase | CMP-N-acetyl-beta-neuraminate(2-) + GT1a <=> CMP + GQ1 + H+ | cytosol | - | BATR722_RS08500 | -
GT1b synthase | CMP-N-acetyl-beta-neuraminate(2-) + N-acetylneuraminosyl-D-galactosyl-N-acetyl-D-galactosaminyl-(N-acetylneuraminosyl)-D-galactosyl-D-glucosylceramide dianion <=> CMP + GT1b + H+ | cytosol | - | BATR722_RS08500 | -
Sialidase, Cytosol (Neu2) | GT1b + H2O => N-acetylneuraminate + GD1b | cytosol | - | BATR722_RS06790 | -

Subsystem: O-glycan degradation